Pathway: Aminoacyl-tRNA biosynthesis - Chryseobacterium sp. JV274
KEGG pathway chrj00970
Organism: Chryseobacterium sp. JV274 (Prokaryotes > Bacteria > Bacteroidota > Chryseobacterium)
The steps and any description are KEGG's general ones. This genome's genes are matched to them by orthology.
Class: Genetic Information Processing > Translation

Reactions
* L-Tyrosine => L-Tyrosyl-tRNA(Tyr). ATP + L-Tyrosine + tRNA(Tyr) <=> AMP + Diphosphate + L-Tyrosyl-tRNA(Tyr) (R02918, EC 6.1.1.1). Catalysed by tyrosyl-tRNA synthetase: tyrS (CHRYMOREF3P_1963), tyrS (CHRYMOREF3P_4070).
* L-Alanine => L-Alanyl-tRNA. ATP + L-Alanine + tRNA(Ala) <=> AMP + Diphosphate + L-Alanyl-tRNA (R03038, EC 6.1.1.7). Catalysed by alanyl-tRNA synthetase: alaS (CHRYMOREF3P_4342).
* L-Arginine => L-Arginyl-tRNA(Arg). ATP + L-Arginine + tRNA(Arg) <=> AMP + Diphosphate + L-Arginyl-tRNA(Arg) (R03646, EC 6.1.1.19). Catalysed by arginyl-tRNA synthetase: argS (CHRYMOREF3P_2192).
* L-Asparagine => L-Asparaginyl-tRNA(Asn). ATP + L-Asparagine + tRNA(Asn) <=> AMP + Diphosphate + L-Asparaginyl-tRNA(Asn) (R03648, EC 6.1.1.22). Catalysed by asparaginyl-tRNA synthetase: asnS (CHRYMOREF3P_1931).
* L-Cysteine => L-Cysteinyl-tRNA(Cys). ATP + L-Cysteine + tRNA(Cys) <=> AMP + Diphosphate + L-Cysteinyl-tRNA(Cys) (R03650, EC 6.1.1.16). Catalysed by cysteinyl-tRNA synthetase: cysS (CHRYMOREF3P_3437).
* L-Glutamate => L-Glutamyl-tRNA(Gln). ATP + L-Glutamate + tRNA(Gln) <=> AMP + Diphosphate + L-Glutamyl-tRNA(Gln) (R03651, EC 6.1.1.24). Catalysed by nondiscriminating glutamyl-tRNA synthetase: gltX (CHRYMOREF3P_2453).
* L-Glutamine => Glutaminyl-tRNA. ATP + L-Glutamine + tRNA(Gln) <=> AMP + Diphosphate + Glutaminyl-tRNA (R03652, EC 6.1.1.18). Catalysed by glutaminyl-tRNA synthetase: glnS (CHRYMOREF3P_1673).
* Glycine => Glycyl-tRNA(Gly). ATP + Glycine + tRNA(Gly) <=> AMP + Diphosphate + Glycyl-tRNA(Gly) (R03654, EC 6.1.1.14). Catalysed by glycyl-tRNA synthetase: glyQS (CHRYMOREF3P_3105).
* L-Histidine => L-Histidyl-tRNA(His). ATP + L-Histidine + tRNA(His) <=> AMP + Diphosphate + L-Histidyl-tRNA(His) (R03655, EC 6.1.1.21). Catalysed by histidyl-tRNA synthetase: hisS (CHRYMOREF3P_0779).
* L-Isoleucine => L-Isoleucyl-tRNA(Ile). ATP + L-Isoleucine + tRNA(Ile) <=> AMP + Diphosphate + L-Isoleucyl-tRNA(Ile) (R03656, EC 6.1.1.5). Catalysed by isoleucyl-tRNA synthetase: ileS (CHRYMOREF3P_2573).
* L-Leucine => L-Leucyl-tRNA. ATP + L-Leucine + tRNA(Leu) <=> AMP + Diphosphate + L-Leucyl-tRNA (R03657, EC 6.1.1.4). Catalysed by leucyl-tRNA synthetase: leuS (CHRYMOREF3P_2408).
* L-Lysine => L-Lysyl-tRNA. ATP + L-Lysine + tRNA(Lys) <=> AMP + Diphosphate + L-Lysyl-tRNA (R03658, EC 6.1.1.6). Catalysed by lysyl-tRNA synthetase, class II: lysS (CHRYMOREF3P_4500).
* L-Methionine => L-Methionyl-tRNA. ATP + L-Methionine + tRNA(Met) <=> AMP + Diphosphate + L-Methionyl-tRNA (R03659, EC 6.1.1.10). Catalysed by methionyl-tRNA synthetase: metG (CHRYMOREF3P_4564).
* L-Methionyl-tRNA + 10-Formyltetrahydrofolate <=> Tetrahydrofolate + N-Formylmethionyl-tRNA (R03940, EC 2.1.2.9). Catalysed by methionyl-tRNA formyltransferase: fmt (CHRYMOREF3P_2075).
* L-Phenylalanine => L-Phenylalanyl-tRNA(Phe). ATP + L-Phenylalanine + tRNA(Phe) <=> AMP + Diphosphate + L-Phenylalanyl-tRNA(Phe) (R03660, EC 6.1.1.20). Catalysed by phenylalanyl-tRNA synthetase alpha chain: pheS (CHRYMOREF3P_3840); phenylalanyl-tRNA synthetase beta chain: pheT (CHRYMOREF3P_1057).
* L-Proline => L-Prolyl-tRNA(Pro). ATP + L-Proline + tRNA(Pro) <=> AMP + Diphosphate + L-Prolyl-tRNA(Pro) (R03661, EC 6.1.1.15). Catalysed by prolyl-tRNA synthetase: proS (CHRYMOREF3P_4364).
* L-Serine => L-Seryl-tRNA(Ser). ATP + L-Serine + tRNA(Ser) <=> AMP + Diphosphate + L-Seryl-tRNA(Ser) (R03662, EC 6.1.1.11). Catalysed by seryl-tRNA synthetase: serS (CHRYMOREF3P_2634).
* L-Threonine => L-Threonyl-tRNA(Thr). ATP + L-Threonine + tRNA(Thr) <=> AMP + Diphosphate + L-Threonyl-tRNA(Thr) (R03663, EC 6.1.1.3). Catalysed by threonyl-tRNA synthetase: thrS (CHRYMOREF3P_0371).
* L-Tryptophan => L-Tryptophanyl-tRNA(Trp). ATP + L-Tryptophan + tRNA(Trp) <=> AMP + Diphosphate + L-Tryptophanyl-tRNA(Trp) (R03664, EC 6.1.1.2). Catalysed by tryptophanyl-tRNA synthetase: trpS (CHRYMOREF3P_2579).
* L-Valine => L-Valyl-tRNA(Val). ATP + L-Valine + tRNA(Val) <=> AMP + Diphosphate + L-Valyl-tRNA(Val) (R03665, EC 6.1.1.9). Catalysed by valyl-tRNA synthetase: valS (CHRYMOREF3P_1919).
* L-Aspartate => L-Aspartyl-tRNA(Asp). tRNA(Asp) + L-Aspartate + ATP <=> L-Aspartyl-tRNA(Asp) + Diphosphate + AMP (R05577, EC 6.1.1.12). Catalysed by aspartyl-tRNA synthetase: aspS (CHRYMOREF3P_2380).
* L-Glutamate => L-Glutamyl-tRNA(Glu). tRNA(Glu) + L-Glutamate + ATP <=> L-Glutamyl-tRNA(Glu) + Diphosphate + AMP (R05578, EC 6.1.1.17, 6.1.1.24). Catalysed by glutamyl-tRNA synthetase: gltX.
* L-Serine => L-Seryl-tRNA(Sec). ATP + L-Serine + tRNA(Sec) <=> AMP + Diphosphate + L-Seryl-tRNA(Sec) (R08218, EC 6.1.1.11). Catalysed by seryl-tRNA synthetase: serS.

Other genes on the map
* CHRY_TRNA1: tRNA-Ala [K14218]
* CHRY_TRNA14: tRNA-Ala [K14218]
* CHRY_TRNA16: tRNA-Ala [K14218]
* CHRY_TRNA19: tRNA-Ala [K14218]
* CHRY_TRNA42: tRNA-Ala [K14218]
* CHRY_TRNA72: tRNA-Ala [K14218]
* CHRY_TRNA74: tRNA-Ala [K14218]
* CHRY_TRNA2: tRNA-Arg [K14219]
* CHRY_TRNA56: tRNA-Arg [K14219]
* CHRY_TRNA58: tRNA-Arg [K14219]
* CHRY_TRNA86: tRNA-Arg [K14219]
* CHRY_TRNA92: tRNA-Arg [K14219]
* CHRY_TRNA11: tRNA-Asn [K14220]
* CHRY_TRNA12: tRNA-Asn [K14220]
* CHRY_TRNA29: tRNA-Asn [K14220]
* CHRY_TRNA43: tRNA-Asp [K14221]
* CHRY_TRNA44: tRNA-Asp [K14221]
* CHRY_TRNA45: tRNA-Asp [K14221]
* CHRY_TRNA46: tRNA-Asp [K14221]
* CHRY_TRNA47: tRNA-Asp [K14221]
* CHRY_TRNA8: tRNA-Cys [K14222]
* CHRY_TRNA10: tRNA-Gln [K14223]
* CHRY_TRNA36: Pseudo tRNA [K14223]
* CHRY_TRNA7: tRNA-Gln [K14223]
* CHRY_TRNA9: tRNA-Gln [K14223]
* CHRY_TRNA27: tRNA-Glu [K14224]
* CHRY_TRNA33: tRNA-Glu [K14224]
* CHRY_TRNA60: tRNA-Glu [K14224]
* CHRY_TRNA61: tRNA-Glu [K14224]
* CHRY_TRNA62: tRNA-Glu [K14224]
* CHRY_TRNA63: tRNA-Glu [K14224]
* CHRY_TRNA67: tRNA-Gly [K14225]
* CHRY_TRNA78: tRNA-Gly [K14225]
* CHRY_TRNA81: tRNA-Gly [K14225]
* CHRY_TRNA23: tRNA-His [K14226]
* CHRY_TRNA75: tRNA-His [K14226]
* CHRY_TRNA13: tRNA-Ile [K14227]
* CHRY_TRNA15: tRNA-Ile [K14227]
* CHRY_TRNA18: tRNA-Ile [K14227]
* CHRY_TRNA24: tRNA-Ile [K14227]
* CHRY_TRNA41: tRNA-Ile [K14227]
* CHRY_TRNA71: tRNA-Ile [K14227]
* CHRY_TRNA73: tRNA-Ile [K14227]
* CHRY_TRNA34: tRNA-Leu [K14228]
* CHRY_TRNA39: tRNA-Leu [K14228]
* CHRY_TRNA53: tRNA-Leu [K14228]
* CHRY_TRNA66: tRNA-Leu [K14228]
* CHRY_TRNA68: tRNA-Leu [K14228]
* CHRY_TRNA69: tRNA-Leu [K14228]
* CHRY_TRNA70: tRNA-Leu [K14228]
* CHRY_TRNA25: tRNA-Lys [K14229]
* CHRY_TRNA38: tRNA-Lys [K14229]
* CHRY_TRNA40: tRNA-Lys [K14229]
* CHRY_TRNA50: tRNA-Lys [K14229]
* CHRY_TRNA51: tRNA-Lys [K14229]
* CHRY_TRNA17: tRNA-Met [K14230]
* CHRY_TRNA20: tRNA-Met [K14230]
* CHRY_TRNA87: tRNA-Met [K14230]
* CHRY_TRNA88: tRNA-Met [K14230]
* CHRY_TRNA89: tRNA-Met [K14230]
* CHRY_TRNA90: tRNA-Met [K14230]
* CHRY_TRNA91: tRNA-Met [K14230]
* CHRY_TRNA3: tRNA-Phe [K14231]
* CHRY_TRNA35: tRNA-Phe [K14231]
* CHRY_TRNA4: tRNA-Phe [K14231]
* CHRY_TRNA55: tRNA-Pro [K14232]
* CHRY_TRNA57: tRNA-Pro [K14232]
* CHRY_TRNA48: tRNA-Ser [K14233]
* CHRY_TRNA49: tRNA-Ser [K14233]
* CHRY_TRNA54: tRNA-Ser [K14233]
* CHRY_TRNA59: tRNA-Ser [K14233]
* CHRY_TRNA76: tRNA-Thr [K14234]
* CHRY_TRNA79: tRNA-Thr [K14234]
* CHRY_TRNA82: tRNA-Thr [K14234]
* CHRY_TRNA37: tRNA-Trp [K14235]
* CHRY_TRNA83: tRNA-Trp [K14235]
* CHRY_TRNA77: tRNA-Tyr [K14236]
* CHRY_TRNA80: tRNA-Tyr [K14236]
* CHRY_TRNA64: tRNA-Val [K14237]
* CHRY_TRNA65: tRNA-Val [K14237]
